The Consensus Genome-Scale Metabolic Model of Yeast (hongzhonglu/digital_cell_course): Pantothenate and coa biosynthesis
Organism: Saccharomyces cerevisiae S288C
10 reactions and 10 genes.

reaction | equation | compartment | EC | gene rule | PMID
2-dehydropantoate 2-reductase | 2-dehydropantoate + H+ + NADPH → (R)-pantoate + NADP(+) | cytoplasm | 1.1.1.169 | PAN5 | -
pantothenate synthase | (R)-pantoate + ATP + beta-alanine → (R)-pantothenate + AMP + diphosphate + H+ | cytoplasm | 6.3.2.1 | PAN6 | -
pantothenate kinase | (R)-pantothenate + ATP → (R)-4'-phosphopantothenic acid + ADP + H+ | cytoplasm | 2.7.1.33 | CAB1 | -
phosphopantothenate-cysteine ligase | (R)-4'-phosphopantothenic acid + CTP + L-cysteine → CMP + diphosphate + H+ + N-[(R)-4-phosphonopantothenoyl]-L-cysteine | cytoplasm | 6.3.2.5 | CAB2 | -
phosphopantothenoylcysteine decarboxylase | H+ + N-[(R)-4-phosphonopantothenoyl]-L-cysteine → CO2 + pantetheine 4'-phosphate | cytoplasm | 4.1.1.36 | CAB3 and SIS2 and VHS3 | -
pantetheine-phosphate adenylyltransferase | ATP + H+ + pantetheine 4'-phosphate → 3'-dephospho-CoA + diphosphate | cytoplasm | 2.7.7.3 | CAB4 | 19266201
dephospho-CoA kinase | 3'-dephospho-CoA + ATP → ADP + CoA + H+ | cytoplasm | - | CAB5 | -
3-methyl-2-oxobutanoate hydroxymethyltransferase | 3-methyl-2-oxobutanoate + 5,10-methylenetetrahydrofolate + H2O → 2-dehydropantoate + THF | mitochondrion | 2.1.2.11 | ECM31 | -
panthetheine-phosphate adenylyltransferase | ATP + H+ + pantetheine 4'-phosphate → 3'-dephospho-CoA + diphosphate | mitochondrion | - | - | -
dephospho-CoA kinase | 3'-dephospho-CoA + ATP → ADP + CoA + H+ | mitochondrion | 2.7.1.24 | CAB5 | -

Genes: PAN5, ECM31, CAB5, CAB4, CAB1, PAN6, CAB2, CAB3, SIS2, VHS3